coenzyme A biosynthesis I (prokaryotic) in an organism or community that the file does not name
Subsystem of myb71 (jotech/gapseq), a genome-scale metabolic model of an organism or community that the file does not name. It holds 5 reactions and 3 genes.

- CTP + L-Cysteine + 4-phosphopantothenate => PPi + 2 H+ + CMP + (R)-4'-Phosphopantothenoyl-L-cysteine in the cytosol. (R)-4'-Phosphopantothenate:L-cysteine ligase (EC 6.3.2.5), encoded by MYb71_1_2091. KEGG R04231; MetaNetX MNXR103119.
- H+ + (R)-4'-Phosphopantothenoyl-L-cysteine => CO2 + Phosphopantetheine in the cytosol. N-[(R)-4'-Phosphopantothenoyl]-L-cysteine carboxy-lyase (EC 4.1.1.36), encoded by MYb71_1_2091. KEGG R03269; MetaNetX MNXR103098.
- ATP + Phosphopantetheine <=> PPi + Dephospho-CoA in the cytosol. ATP:pantetheine-4'-phosphate adenylyltransferase (EC 2.7.7.3), encoded by MYb71_1_1326. KEGG R03035; MetaNetX MNXR95892.
- ATP + Dephospho-CoA => H+ + ADP + CoA in the cytosol. ATP:dephospho-CoA 3'-phosphotransferase (EC 2.7.1.24), encoded by MYb71_1_2614. KEGG R00130; MetaNetX MNXR97762.
- ATP + L-Cysteine + 4-phosphopantothenate => PPi + 2 H+ + AMP + (R)-4'-Phosphopantothenoyl-L-cysteine in the cytosol. (R)-4'-Phosphopantothenate:L-cysteine ligase (EC 6.3.2.5), encoded by MYb71_1_2091. KEGG R04230; MetaNetX MNXR103120.